One subsystem of KBase model GCF_000253395.1, a genome-scale metabolic model of Streptococcus thermophilus JIM 8232: 8 reactions and 5 genes.
The model file names no subsystems; reactions are grouped by the subsystem or pathway that their identifiers have in BiGG, VMH, KEGG or MetaCyc, so a group may be only a fragment of its pathway.

1. 5-methyltetrahydrofolate:NADP+ oxidoreductase, EC 1.5.1.20
   NADP + 5-Methyltetrahydrofolate ⇌ NADPH + H+ + 5-10-Methylenetetrahydrofolate  (cytosol)
   Genes: STH8232_RS04280
   KEGG R01224

2. 5,10-methylenetetrahydrofolate:NADP+ oxidoreductase, EC 1.5.1.5
   NADP + 5-10-Methylenetetrahydrofolate ⇌ NADPH + 5-10-Methenyltetrahydrofolate  (cytosol)
   Genes: STH8232_RS03520
   KEGG R01220

3. 5,10-Methenyltetrahydrofolate 5-hydrolase(decyclizing), EC 3.5.4.9
   H2O + 5-10-Methenyltetrahydrofolate ⇌ H+ + 10-Formyltetrahydrofolate  (cytosol)
   Genes: STH8232_RS04305 or STH8232_RS03520
   KEGG R01655

4. Formate:tetrahydrofolate ligase (ADP-forming), EC 6.3.4.3
   ATP + Formate + Tetrahydrofolate ⇌ ADP + Phosphate + 10-Formyltetrahydrofolate  (cytosol)
   Genes: STH8232_RS04305
   KEGG R00943

5. 5-methyltetrahydrofolate:NAD+ oxidoreductase, EC 1.5.1.20
   NAD + 5-Methyltetrahydrofolate ⇌ NADH + H+ + 5-10-Methylenetetrahydrofolate  (cytosol)
   Genes: STH8232_RS04280
   KEGG R07168

6. 5-Formyltetrahydrofolate cyclo-ligase (ADP-forming), EC 6.3.3.2
   ATP + 5-Formyltetrahydrofolate → ADP + Phosphate + 5-10-Methenyltetrahydrofolate  (cytosol)
   Genes: STH8232_RS09085
   KEGG R02301

7. 5,6,7,8-Tetrahydrofolate:NADP+ oxidoreductase, EC 1.5.1.3
   NADP + Tetrahydrofolate ⇌ NADPH + H+ + Dihydrofolate  (cytosol)
   Genes: STH8232_RS03350
   KEGG R00939

8. Dihydrofolate:NADP+ oxidoreductase, EC 1.5.1.3
   NADP + Dihydrofolate ⇌ NADPH + H+ + Folate  (cytosol)
   Genes: STH8232_RS03350
   KEGG R02236

Genes: STH8232_RS04280, STH8232_RS03520, STH8232_RS04305, STH8232_RS09085, STH8232_RS03350

Subsystem: One carbon pool by folate